One subsystem of cerevisiaeMod2 (notblank/Sacaromises-B-and-C), a genome-scale metabolic model of Saccharomyces cerevisiae S288C: 63 reactions and 21 genes.
The model file names no subsystems; reactions are grouped by the subsystem or pathway that their identifiers have in BiGG, VMH, KEGG or MetaCyc, so a group may be only a fragment of its pathway.

1. Sphingoid base phosphate phosphatase  sphinganine 1 phosphatase   endoplasmic reticulum, EC 3.1.3, 3.1.3.-, 3.1.3.4
   H2O + Sphinganine 1 phosphate -> Phosphate + Sphinganine  (endoplasmic reticulum)
   Genes: LCB3 [YJL134W] or YSR3 [YKR053C]

2. Ceramide 1 synthase  24C   endoplasmic reticular
   Sphinganine + Tetracosanoyl CoA n C240CoA -> Ceramide 1 Sphinganinen C240 + CoA + H+  (endoplasmic reticulum)
   Genes: LAG1 [YHL003C] or LAC1 [YKL008C] or YDC1 [YPL087W]

3. Alkaline ceramidase  ceramide 1   endoplasmic reticulum
   Ceramide 1 Sphinganinen C240 + CoA + H+ -> Sphinganine + Tetracosanoyl CoA n C240CoA  (endoplasmic reticulum)
   Genes: YDC1 [YPL087W]

4. Ceramide 1 synthase  26C   endoplasmic reticular
   Hexacosanoyl CoA n C260CoA + Sphinganine -> Ceramide 1 Sphinganinen C260 + CoA + H+  (endoplasmic reticulum)
   Genes: LAG1 [YHL003C] or LAC1 [YKL008C] or YDC1 [YPL087W]

5. Alkaline ceramidase  ceramide 1   endoplasmic reticulum
   Ceramide 1 Sphinganinen C260 + CoA + H+ -> Hexacosanoyl CoA n C260CoA + Sphinganine  (endoplasmic reticulum)
   Genes: YDC1 [YPL087W]

6. Ceramide 2 synthase  26C   endoplasmic reticular
   Hexacosanoyl CoA n C260CoA + Phytosphingosine -> Ceramide 2 Phytosphingosinen C260 + CoA + H+  (endoplasmic reticulum)
   Genes: LAG1 [YHL003C] or LAC1 [YKL008C] or YPC1 [YBR183W]

7. Alkaline ceramidase  ceramide 2   endoplasmic reticulum
   Ceramide 2 Phytosphingosinen C260 + CoA + H+ -> Hexacosanoyl CoA n C260CoA + Phytosphingosine  (endoplasmic reticulum)
   Genes: YDC1 [YPL087W] or YPC1 [YBR183W]

8. Ceramide 2 synthase  24C   endoplasmic reticular
   Phytosphingosine + Tetracosanoyl CoA n C240CoA -> Ceramide 2 Phytosphingosinen C240 + CoA + H+  (endoplasmic reticulum)
   Genes: LAG1 [YHL003C] or LAC1 [YKL008C] or YPC1 [YBR183W]

9. Alkaline ceramidase  ceramide 2   endoplasmic reticulum
   Ceramide 2 Phytosphingosinen C240 + CoA + H+ -> Phytosphingosine + Tetracosanoyl CoA n C240CoA  (endoplasmic reticulum)
   Genes: YDC1 [YPL087W] or YPC1 [YBR183W]

10. Sphingoid base phosphate phosphatase  phytosphingosine 1 phosphate   endoplasmic reticulum, EC 3.1.3
   H2O + Phytosphingosine 1 phosphate -> Phosphate + Phytosphingosine  (endoplasmic reticulum)
   Genes: LCB3 [YJL134W] or YSR3 [YKR053C]

11. Serine C palmitoyltransferase, EC 2.3.1.50
   H+ + Palmitoyl-CoA (n-C16:0CoA) + L-Serine -> 3 Dehydrosphinganine + CO2 + CoA  (cytosol)
   Genes: (LCB2 [YDR062W] and LCB1 [YMR296C]) and TSC3 [YBR058C_A]

12. 3 Dehydrosphinganine reductase, EC 1.1.1.102
   3 Dehydrosphinganine + H+ + NADPH -> NADP+ + Sphinganine  (cytosol)
   Genes: TSC10 [YBR265W]

13. Ceramide 1 synthase  24C
   Sphinganine + Tetracosanoyl CoA n C240CoA -> Ceramide 1 Sphinganinen C240 + CoA + H+  (cytosol)
   Genes: LAC1 [YKL008C] or LAG1 [YHL003C]

14. Ceramide 1 hydroxylase  24C
   Ceramide 1 Sphinganinen C240 + H+ + NADPH + O2 -> Ceramide 2 Phytosphingosinen C240 + H2O + NADP+  (cytosol)
   Genes: SUR2 [YDR297W]

15. Ceramide 3 synthase  24C
   Ceramide 2 Phytosphingosinen C240 + H+ + NADPH + O2 -> Ceramide 3 Phytosphingosinen C240OH + H2O + NADP+  (cytosol)
   Genes: SCS7 [YMR272C]

16. Inositol phosphorylceramide synthase  ceramide 3  24C   yeast specific
   Ceramide 3 Phytosphingosinen C240OH + 0.01 Phosphatidyl 1D myo inositol yeast specific -> 0.01 1 2 Diacylglycerol yeast specific + 0.01 Inositol phosphorylceramide ceramide 3 24C yeast specific  (cytosol)
   Genes: AUR1 [YKL004W]

17. Inositol phosphorylceramide  ceramide 3  24C  phospholipase C
   H2O + 0.01 Inositol phosphorylceramide ceramide 3 24C yeast specific -> Ceramide 3 Phytosphingosinen C240OH + H+ + 1D-myo-Inositol 1-phosphate  (cytosol)
   Genes: ISC1 [YER019W]

18. Mannose inositol phosphorylceramide synthase  ceramide 3  24C   yeast specific
   GDP-D-mannose + 0.01 Inositol phosphorylceramide ceramide 3 24C yeast specific -> GDP + H+ + 0.01 Mannose inositol phosphorylceramide ceramide 3 24C yeast specific  (cytosol)
   Genes: (CSG2 [YBR036C] and SUR1 [YPL057C]) or (CSG2 [YBR036C] and CSH1 [YBR161W])

19. Mannose  inositol P 2 ceramide synthase  ceramide 3  24C   yeast specific
   0.01 Mannose inositol phosphorylceramide ceramide 3 24C yeast specific + 0.01 Phosphatidyl 1D myo inositol yeast specific -> 0.01 1 2 Diacylglycerol yeast specific + 0.01 Mannose inositol P 2 ceramide ceramide 3 24C yeast specific  (cytosol)
   Genes: IPT1 [YDR072C]

20. Mannose  inositol P 2 ceramide  ceramide 3  24C  phospholipase C
   H2O + 0.01 Mannose inositol P 2 ceramide ceramide 3 24C yeast specific -> Ceramide 3 Phytosphingosinen C240OH + H+ + Mannose inositol P 2  (cytosol)
   Genes: ISC1 [YER019W]

21. Mannose inositol phosphorylceramide  ceramide 3  24C  phospholipase C
   H2O + 0.01 Mannose inositol phosphorylceramide ceramide 3 24C yeast specific -> Ceramide 3 Phytosphingosinen C240OH + H+ + Mannose 1D myo Inositol 1 phosphate  (cytosol)
   Genes: ISC1 [YER019W]

22. Inositol phosphorylceramide synthase  ceramide 2  24C   yeast specific
   Ceramide 2 Phytosphingosinen C240 + 0.01 Phosphatidyl 1D myo inositol yeast specific -> 0.01 1 2 Diacylglycerol yeast specific + 0.01 Inositol phosphorylceramide ceramide 2 24C yeast specific  (cytosol)
   Genes: AUR1 [YKL004W]

23. Inositol phosphorylceramide  ceramide 2  24C  phospholipase C
   H2O + 0.01 Inositol phosphorylceramide ceramide 2 24C yeast specific -> Ceramide 2 Phytosphingosinen C240 + H+ + 1D-myo-Inositol 1-phosphate  (cytosol)
   Genes: ISC1 [YER019W]

24. Mannose inositol phosphorylceramide synthase  ceramide 2  24C   yeast specific
   GDP-D-mannose + 0.01 Inositol phosphorylceramide ceramide 2 24C yeast specific -> GDP + H+ + 0.01 Mannose inositol phosphorylceramide ceramide 2 24C yeast specific  (cytosol)
   Genes: (CSG2 [YBR036C] and SUR1 [YPL057C]) or (CSG2 [YBR036C] and CSH1 [YBR161W])

25. Mannose  inositol P 2 ceramide synthase  ceramide 2  26C   yeast specific
   0.01 Mannose inositol phosphorylceramide ceramide 2 24C yeast specific + 0.01 Phosphatidyl 1D myo inositol yeast specific -> 0.01 1 2 Diacylglycerol yeast specific + 0.01 Mannose inositol P 2 ceramide ceramide 2 24C yeast specific  (cytosol)
   Genes: IPT1 [YDR072C]

26. Mannose  inositol P 2 ceramide  ceramide 2  24C  phospholipase C
   H2O + 0.01 Mannose inositol P 2 ceramide ceramide 2 24C yeast specific -> Ceramide 2 Phytosphingosinen C240 + H+ + Mannose inositol P 2  (cytosol)
   Genes: ISC1 [YER019W]

27. Mannose inositol phosphorylceramide  ceramide 2  24C  phospholipase C
   H2O + 0.01 Mannose inositol phosphorylceramide ceramide 2 24C yeast specific -> Ceramide 2 Phytosphingosinen C240 + H+ + Mannose 1D myo Inositol 1 phosphate  (cytosol)
   Genes: ISC1 [YER019W]

28. Ceramide 1 hydroxylase  24C
   Ceramide 1 Sphinganinen C240 + H+ + NADPH + O2 -> Ceramide 2 Phytosphingosinen C240 + H2O + NADP+  (cytosol)
   Genes: SCS7 [YMR272C]

29. Inositol phosphorylceramide synthase  ceramide 1  24C   yeast specific
   Ceramide 1 Sphinganinen C240 + 0.01 Phosphatidyl 1D myo inositol yeast specific -> 0.01 1 2 Diacylglycerol yeast specific + 0.01 Inositol phosphorylceramide ceramide 1 24C yeast specific  (cytosol)
   Genes: AUR1 [YKL004W]

30. Inositol phosphorylceramide  ceramide 1  24C  phospholipase C
   H2O + 0.01 Inositol phosphorylceramide ceramide 1 24C yeast specific -> Ceramide 1 Sphinganinen C240 + H+ + 1D-myo-Inositol 1-phosphate  (cytosol)
   Genes: ISC1 [YER019W]

31. Mannose inositiol phophorylceramide synthase  ceramide 1  24C   yeast specific
   GDP-D-mannose + 0.01 Inositol phosphorylceramide ceramide 1 24C yeast specific -> GDP + H+ + 0.01 Mannose inositol phosphorylceramide ceramide 1 24C yeast specific  (cytosol)
   Genes: (CSG2 [YBR036C] and SUR1 [YPL057C]) or (CSG2 [YBR036C] and CSH1 [YBR161W])

32. Mannose  inositol P 2 ceramide synthase  ceramide 1  24C   yeast specific
   0.01 Mannose inositol phosphorylceramide ceramide 1 24C yeast specific + 0.01 Phosphatidyl 1D myo inositol yeast specific -> 0.01 1 2 Diacylglycerol yeast specific + 0.01 Mannose inositol P 2 ceramide ceramide 1 24C yeast specific  (cytosol)
   Genes: IPT1 [YDR072C]

33. Mannose  inositol P 2 ceramide  ceramide 1  24C  phospholipase C
   H2O + 0.01 Mannose inositol P 2 ceramide ceramide 1 24C yeast specific -> Ceramide 1 Sphinganinen C240 + H+ + Mannose inositol P 2  (cytosol)
   Genes: ISC1 [YER019W]

34. Mannose inositol phosphorylceramide  ceramide 1  24C  phospholipase C
   H2O + 0.01 Mannose inositol phosphorylceramide ceramide 1 24C yeast specific -> Ceramide 1 Sphinganinen C240 + H+ + Mannose 1D myo Inositol 1 phosphate  (cytosol)
   Genes: ISC1 [YER019W]

35. Ceramide 1 synthase  26C
   Hexacosanoyl CoA n C260CoA + Sphinganine -> Ceramide 1 Sphinganinen C260 + CoA + H+  (cytosol)
   Genes: LAC1 [YKL008C] or LAG1 [YHL003C]

36. Ceramide 1 hydroxylase  26C
   Ceramide 1 Sphinganinen C260 + H+ + NADPH + O2 -> Ceramide 2 Phytosphingosinen C260 + H2O + NADP+  (cytosol)
   Genes: SUR2 [YDR297W]

37. Ceramide 3 synthase  26C
   Ceramide 2 Phytosphingosinen C260 + H+ + NADPH + O2 -> Ceramide 3 Phytosphingosinen C260OH + H2O + NADP+  (cytosol)
   Genes: SCS7 [YMR272C]

38. Inositol phosphorylceramide synthase  ceramide 3  26C   yeast specific
   Ceramide 3 Phytosphingosinen C260OH + 0.01 Phosphatidyl 1D myo inositol yeast specific -> 0.01 1 2 Diacylglycerol yeast specific + 0.01 Inositol phosphorylceramide ceramide 3 26C yeast specific  (cytosol)
   Genes: AUR1 [YKL004W]

39. Inositol phosphorylceramide  ceramide 3  26C  phospholipase C
   H2O + 0.01 Inositol phosphorylceramide ceramide 3 26C yeast specific -> Ceramide 3 Phytosphingosinen C260OH + H+ + 1D-myo-Inositol 1-phosphate  (cytosol)
   Genes: ISC1 [YER019W]

40. Mannose inositol phosphorylceramide synthase  ceramide 3  26C   yeast specific
   GDP-D-mannose + 0.01 Inositol phosphorylceramide ceramide 3 26C yeast specific -> GDP + H+ + 0.01 Mannose inositol phosphorylceramide ceramide 3 26C  (cytosol)
   Genes: (CSG2 [YBR036C] and SUR1 [YPL057C]) or (CSG2 [YBR036C] and CSH1 [YBR161W])

41. Mannose  inositol P 2 ceramide synthase  ceramide 3  26C   yeast specific
   0.01 Mannose inositol phosphorylceramide ceramide 3 26C + 0.01 Phosphatidyl 1D myo inositol yeast specific -> 0.01 1 2 Diacylglycerol yeast specific + 0.01 Mannose inositol P 2 ceramide ceramide 3 26C yeast specific  (cytosol)
   Genes: IPT1 [YDR072C]

42. Mannose  inositol P 2 ceramide  ceramide 3  26C  phospholipase C
   H2O + 0.01 Mannose inositol P 2 ceramide ceramide 3 26C yeast specific -> Ceramide 3 Phytosphingosinen C260OH + H+ + Mannose inositol P 2  (cytosol)
   Genes: ISC1 [YER019W]

43. Mannose inositol phosphorylceramide  ceramide 3  26C  phospholipase C
   H2O + 0.01 Mannose inositol phosphorylceramide ceramide 3 26C -> Ceramide 3 Phytosphingosinen C260OH + H+ + Mannose 1D myo Inositol 1 phosphate  (cytosol)
   Genes: ISC1 [YER019W]

44. Inositol phosphoryceramide synthase  ceramide 2  26C   yeast specific
   Ceramide 2 Phytosphingosinen C260 + 0.01 Phosphatidyl 1D myo inositol yeast specific -> 0.01 1 2 Diacylglycerol yeast specific + 0.01 Inositol phosphorylceramide ceramide 2 26C yeast specific  (cytosol)
   Genes: AUR1 [YKL004W]

45. Inositol phosphorylceramide  ceramide 2  26C  phospholipase C
   H2O + 0.01 Inositol phosphorylceramide ceramide 2 26C yeast specific -> Ceramide 2 Phytosphingosinen C260 + H+ + 1D-myo-Inositol 1-phosphate  (cytosol)
   Genes: ISC1 [YER019W]

46. Mannose inositol phosphorylceramide synthase  ceramide 2  26C   yeast specific
   GDP-D-mannose + 0.01 Inositol phosphorylceramide ceramide 2 26C yeast specific -> GDP + H+ + 0.01 Mannose inositol phosphorylceramide ceramide 2 26C yeast specific  (cytosol)
   Genes: (CSG2 [YBR036C] and SUR1 [YPL057C]) or (CSG2 [YBR036C] and CSH1 [YBR161W])

47. Mannose  inositol P 2 ceramide synthase  ceramide 2  24C   yeast specific
   0.01 Mannose inositol phosphorylceramide ceramide 2 26C yeast specific + 0.01 Phosphatidyl 1D myo inositol yeast specific -> 0.01 1 2 Diacylglycerol yeast specific + 0.01 Mannose inositol P 2 ceramide ceramide 2 26C yeast specific  (cytosol)
   Genes: IPT1 [YDR072C]

48. Mannose  inositol P 2 ceramide  ceramide 2  26C  phospholipase C
   H2O + 0.01 Mannose inositol P 2 ceramide ceramide 2 26C yeast specific -> Ceramide 2 Phytosphingosinen C260 + H+ + Mannose inositol P 2  (cytosol)
   Genes: ISC1 [YER019W]

49. Mannose inositol phosphorylceramide  ceramide 2  26C  phospholipase C
   H2O + 0.01 Mannose inositol phosphorylceramide ceramide 2 26C yeast specific -> Ceramide 2 Phytosphingosinen C260 + H+ + Mannose 1D myo Inositol 1 phosphate  (cytosol)
   Genes: ISC1 [YER019W]

50. Ceramide 1 hydroxylase  26C
   Ceramide 1 Sphinganinen C260 + H+ + NADPH + O2 -> Ceramide 2 Phytosphingosinen C260 + H2O + NADP+  (cytosol)
   Genes: SCS7 [YMR272C]

51. Inositol phosphorylceramide synthase  ceramide 1  26C   yeast specific
   Ceramide 1 Sphinganinen C260 + 0.01 Phosphatidyl 1D myo inositol yeast specific -> 0.01 1 2 Diacylglycerol yeast specific + 0.01 Inositol phosphorylceramide ceramide 1 26C yeast specific  (cytosol)
   Genes: AUR1 [YKL004W]

52. Inositol phosphorylceramide  ceramide 1  26C  phospholipase C
   H2O + 0.01 Inositol phosphorylceramide ceramide 1 26C yeast specific -> Ceramide 1 Sphinganinen C260 + H+ + 1D-myo-Inositol 1-phosphate  (cytosol)
   Genes: ISC1 [YER019W]

53. Mannose inositol phosphorylceramide synthase  ceramide 1  26C   yeast specific
   GDP-D-mannose + 0.01 Inositol phosphorylceramide ceramide 1 26C yeast specific -> GDP + H+ + 0.01 Mannose inositol phosphorylceramide ceramide 1 26C yeast specific  (cytosol)
   Genes: (CSG2 [YBR036C] and SUR1 [YPL057C]) or (CSG2 [YBR036C] and CSH1 [YBR161W])

54. Mannose  inositol P 2 ceramide synthase  ceramide 1  26C   yeast specific
   0.01 Mannose inositol phosphorylceramide ceramide 1 26C yeast specific + 0.01 Phosphatidyl 1D myo inositol yeast specific -> 0.01 1 2 Diacylglycerol yeast specific + 0.01 Mannose inositol P 2 ceramide ceramide 1 26C yeast specific  (cytosol)
   Genes: IPT1 [YDR072C]

55. Mannose  inositol P 2 ceramide  ceramide 1  26C  phospholipase C
   H2O + 0.01 Mannose inositol P 2 ceramide ceramide 1 26C yeast specific -> Ceramide 1 Sphinganinen C260 + H+ + Mannose inositol P 2  (cytosol)
   Genes: ISC1 [YER019W]

56. Mannose inositol phosphorylceramide  ceramide 1  26C  phospholipase C
   H2O + 0.01 Mannose inositol phosphorylceramide ceramide 1 26C yeast specific -> Ceramide 1 Sphinganinen C260 + H+ + Mannose 1D myo Inositol 1 phosphate  (cytosol)
   Genes: ISC1 [YER019W]

57. Phytosphingosine synthesis, EC 1.14.13.169
   H+ + NADPH + O2 + Sphinganine -> H2O + NADP+ + Phytosphingosine  (cytosol)
   Genes: SUR2 [YDR297W]

58. Ceramide 2 synthase  24C
   Phytosphingosine + Tetracosanoyl CoA n C240CoA -> Ceramide 2 Phytosphingosinen C240 + CoA + H+  (cytosol)
   Genes: LAC1 [YKL008C] or LAG1 [YHL003C]

59. Ceramide 2 synthase  26C
   Hexacosanoyl CoA n C260CoA + Phytosphingosine -> Ceramide 2 Phytosphingosinen C260 + CoA + H+  (cytosol)
   Genes: LAC1 [YKL008C] or LAG1 [YHL003C]

60. Sphingolipid long chain base kinase  phytosphingosine, EC 2.7.1.91
   ATP + Phytosphingosine -> ADP + H+ + Phytosphingosine 1 phosphate  (cytosol)
   Genes: LCB4 [YOR171C] or LCB5 [YLR260W]

61. Phytosphingosine phosphate lyase, EC 4.1.2.27
   Phytosphingosine 1 phosphate -> 2 Hydroxy hexadecanal + Ethanolamine phosphate  (cytosol)
   Genes: DPL1 [YDR294C]

62. Sphingolipid long chain base kinase  sphinganine, EC 2.7.1.91
   ATP + Sphinganine -> ADP + H+ + Sphinganine 1 phosphate  (cytosol)
   Genes: LCB5 [YLR260W] or LCB4 [YOR171C]

63. Sphinganine phosphate lyase, EC 4.1.2.27
   Sphinganine 1 phosphate -> Ethanolamine phosphate + Hexadecanal  (cytosol)
   Genes: DPL1 [YDR294C]

Subsystem: Sphingolipid metabolism